Path2Models BMID000000140562: Inositol phosphate metabolism
Organism: Geobacter sulfurreducens (strain ATCC 51573 / DSM 12127 / PCA)
5 reactions and 3 genes.
The model assigns no subsystems; reactions are grouped by the KEGG pathway of their KEGG reaction, so a group may be only a fragment of its pathway. Arrows are two-way because the pipeline did not curate directions.

1. D-glyceraldehyde-3-phosphate aldose-ketose-isomerase (MNXR5115_i), EC 5.3.1.1
   glycerone phosphate ⇌ D-glyceraldehyde 3-phosphate  (intracellular)
   Genes: GSU3627

2. 1D-myo-Inositol 4-phosphate phosphohydrolase (MNXR3547_i), EC 3.1.3.25
   H2O + 1D-myo-inositol 4-phosphate(2-) ⇌ myo-inositol + phosphate  (intracellular)
   Genes: GSU0942 or MetaCyc_GH27_951_MONOMER

3. 1D-myo-Inositol 3-phosphate phosphohydrolase (MNXR3546_i), EC 3.1.3.25
   H2O + 1D-myo-inositol 3-phosphate(2-) ⇌ myo-inositol + phosphate  (intracellular)
   Genes: GSU0942 or MetaCyc_GH27_951_MONOMER

4. 1D-myo-Inositol 1-phosphate phosphohydrolase (MNXR3542_i), EC 3.1.3.25
   H2O + 1D-myo-inositol 1-phosphate(2-) ⇌ myo-inositol + phosphate  (intracellular)
   Genes: GSU0942

5. 1D-myo-inositol-3-phosphate lyase (isomerizing) (MNXR60386_i), EC 5.5.1.4
   beta-D-glucose 6-phosphate(2-) ⇌ 1D-myo-inositol 3-phosphate(2-)  (intracellular)

Genes: GSU3627, GSU0942, MetaCyc_GH27_951_MONOMER